Drug metabolism - cytochrome P450 in Streptococcus salivarius
Subsystem of 1316413.3 (emmamglass/PATHGENN), a genome-scale metabolic model of Streptococcus salivarius. It holds 4 reactions and 6 genes.
The model file names no subsystems; reactions are grouped by the subsystem or pathway that their identifiers have in BiGG, VMH, KEGG or MetaCyc, so a group may be only a fragment of its pathway.
Identifiers like btc:CT43_CH3435 are KEGG genes, often of other species, which seem to stand in for this genome's matching genes.

1. 2-phenyl-1,3-propanediol monocarbamate:NAD+ oxidoreductase, EC 1.1.1.1
   2-Phenyl-1,3-propanediol monocarbamate + NAD ⇌ 3-Carbamoyl-2-phenylpropionaldehyde + NADH + H+  (cytosol)
   Genes: btc:CT43_CH3435 or ene:ENT_01630 or ssah:HSISS4_01053 or ste:STER_0949

2. 4-hydroxy-5-phenyltetrahydro-1,3-oxazin-2-one:NAD+ oxidoreductase, EC 1.1.1.1
   4-Hydroxy-5-phenyltetrahydro-1,3-oxazin-2-one + NAD → 5-Phenyl-1,3-oxazinane-2,4-dione + NADH + H+  (cytosol)
   Genes: btc:CT43_CH3435 or ene:ENT_01630 or ssah:HSISS4_01053 or ste:STER_0949

3. alcophosphamide:NAD+ oxidoreductase, EC 1.1.1.1
   Aldophosphamide + NADH + H+ ⇌ Alcophosphamide + NAD  (cytosol)
   Genes: btc:CT43_CH3435 or ene:ENT_01630 or ssah:HSISS4_01053 or ste:STER_0949

4. 4-Glutathionyl Cyclophosphamide Hydrolase, EC 2.5.1.18
   GSH + Aldophosphamide ⇌ 4-Glutathionyl cyclophosphamide + H2O  (cytosol)
   Genes: sar:SAR0971 or sjp:SJA_C1-19860